Cardiolipin Biosynthesis CL(a-13:0/19:0/a-21:0/i-22:0) (SMP0245388)

Organism: Homo sapiens
Category: Metabolite Pathway / Metabolic

Description
Cardiolipin (CL) is an important component of the inner mitochondrial membrane where it constitutes about 20% of the total lipid composition. It is essential for the optimal function of numerous enzymes that are involved in mitochondrial energy metabolism (Wikipedia). Cardiolipin biosynthesis occurs mainly in the mitochondria, but there also exists an alternative synthesis route for CDP-diacylglycerol that takes place in the endoplasmic reticulum. This second route may supplement this pathway. All membrane-localized enzymes are coloured dark green in the image. First, dihydroxyacetone phosphate (or glycerone phosphate) from glycolysis is used by the cytosolic enzyme glycerol-3-phosphate dehydrogenase [NAD(+)] to synthesize sn-glycerol 3-phosphate. Second, the mitochondrial outer membrane enzyme glycerol-3-phosphate acyltransferase esterifies an acyl-group to the sn-1 position of sn-glycerol 3-phosphate to form 1-acyl-sn-glycerol 3-phosphate (lysophosphatidic acid or LPA). Third, the enzyme 1-acyl-sn-glycerol-3-phosphate acyltransferase converts LPA into phosphatidic acid (PA or 1,2-diacyl-sn-glycerol 3-phosphate) by esterifying an acyl-group to the sn-2 position of the glycerol backbone. PA is then transferred to the inner mitochondrial membrane to continue cardiolipin synthesis. Fourth, magnesium-dependent phosphatidate cytidylyltransferase catalyzes the conversion of PA into CDP-diacylglycerol. Fifth, CDP-diacylglycerol--glycerol-3-phosphate 3-phosphatidyltransferase synthesizes phosphatidylglycerophosphate (PGP). Sixth, phosphatidylglycerophosphatase and protein-tyrosine phosphatase dephosphorylates PGP to form phosphatidylglycerol (PG). Last, cardiolipin synthase catalyzes the synthesis of cardiolipin by transferring a phosphatidyl group from a second CDP-diacylglycerol to PG. It requires a divalent metal cation cofactor.

Proteins
Glycerol-3-phosphate dehydrogenase [NAD(+)], cytoplasmic (GPD1, P21695); 1-Acyl-sn-glycerol-3-phosphate acyltransferase epsilon (AGPAT5, Q9NUQ2); Phosphatidate cytidylyltransferase 2 (CDS2, O95674); CDP-diacylglycerol--glycerol-3-phosphate 3-phosphatidyltransferase, mitochondrial (PGS1, Q32NB8); Phosphatidylglycerophosphatase and protein-tyrosine phosphatase 1 (PTPMT1, Q8WUK0); Cardiolipin synthase (CRLS1, Q9UJA2); Glycerol-3-phosphate acyltransferase

Genes in the diagram
GPAM

Metabolites
Anteisotridecanoyl-CoA; CDP-DG(a-21:0/i-22:0); Coenzyme A; Cytidine monophosphate; Cytidine triphosphate; Dihydroxyacetone phosphate; Glycerol 3-phosphate; Hydrogen Ion; LysoPA(a-13:0/0:0); NAD; NADH; Nonadecanoyl-CoA; PG(16:0/16:0); Phosphate; Pyrophosphate; Water

Reactions among these elements
1. Dihydroxyacetone phosphate + NADH => Glycerol 3-phosphate + NAD; enzyme: Glycerol-3-phosphate dehydrogenase [NAD(+)], cytoplasmic (GPD1)
2. Anteisotridecanoyl-CoA + Glycerol 3-phosphate => Coenzyme A + LysoPA(a-13:0/0:0); enzyme: Glycerol-3-phosphate acyltransferase (GPAM)

References
PMID 16678169, PMID 21173190, PMID 22409430, PMID 18238778, PMID 16460752, PMID 24549054, PMID 7772607, PMID 14702039, PMID 17974005